Steroid biosynthesis in Rhodothermus marinus (strain ATCC 43812 / DSM 4252 / R-10)
Subsystem of Path2Models BMID000000140351, a genome-scale metabolic model of Rhodothermus marinus (strain ATCC 43812 / DSM 4252 / R-10). It holds 2 reactions and 2 genes.
The model assigns no subsystems; reactions are grouped by the KEGG pathway of their KEGG reaction, so a group may be only a fragment of its pathway. Arrows are two-way because the pipeline did not curate directions.

reaction | equation | compartment | EC | gene rule | PMID
farnesyl-diphosphate:farnesyl-diphosphate farnesyltransferase | 2 Farnesyl diphosphate <-> diphosphate(3-) + presqualene diphosphate | intracellular | 2.5.1.-, 2.5.1.103, 2.5.1.21, 2.5.1.96 | MetaCyc_GJJ8_1296_MONOMER or MetaCyc_GJJ8_1634_MONOMER | -
presqualene-diphosphate diphosphate-lyase (reducing, squalene-forming) | H(+) + presqualene diphosphate + NADPH <-> diphosphate(3-) + squalene + NADP(+) | intracellular | 1.3.1.-, 1.3.1.96, 2.5.1.21 | MetaCyc_GJJ8_1296_MONOMER or MetaCyc_GJJ8_1634_MONOMER | -